One subsystem of Listeria_monocytogenes_4b_F2365 (opencobra/cobratoolbox), a genome-scale metabolic model of Listeria monocytogenes ATCC 19115: 4 reactions and 1 gene.

1. Glycochenodeoxycholate hydrolysis by bile salt hydrolase (EC 3.5.1.24)
   glycochenodeoxycholate + H2O -> H+ + chenodeoxycholate + Glycine  (extracellular space)
   Genes: 265669.9.peg.2108

2. Glycocholate hydrolysis by bile salt hydrolase (EC 3.5.1.24)
   glycocholate + H2O -> H+ + Cholate + Glycine  (extracellular space)
   Genes: 265669.9.peg.2108

3. Taurochenodeoxycholate hydrolysis by bile salt hydrolase (EC 3.5.1.24, EC 3.5.1.74)
   H2O + taurochenodeoxycholate -> H+ + chenodeoxycholate + Taurine  (extracellular space)
   Genes: 265669.9.peg.2108

4. Taurocholate hydrolysis by bile salt hydrolase (EC 3.5.1.24)
   H2O + taurocholate -> H+ + Cholate + Taurine  (extracellular space)
   Genes: 265669.9.peg.2108

Subsystem: Bile acid metabolism